Valine, leucine and isoleucine degradation in Bifidobacterium longum subsp. longum F8
Subsystem of Path2Models BMID000000142705, a genome-scale metabolic model of Bifidobacterium longum subsp. longum F8. It holds 10 reactions and 3 genes.
The model assigns no subsystems; reactions are grouped by the KEGG pathway of their KEGG reaction, so a group may be only a fragment of its pathway. Arrows are two-way because the pipeline did not curate directions.

1. L-Isoleucine:oxygen oxidoreductase (deaminating), EC 1.4.3.2
   H2O + L-isoleucine zwitterion + dioxygen <=> NH4(+) + hydrogen peroxide + (S)-3-methyl-2-oxovalerate  (intracellular)
   Genes: BIL_10700

2. L-Isoleucine:2-oxoglutarate aminotransferase, EC 2.6.1.42, 2.6.1.67
   2-oxoglutarate + L-isoleucine zwitterion <=> (S)-3-methyl-2-oxovalerate + L-glutamate  (intracellular)
   Genes: BIL_10700

3. R07603, EC 1.2.4.4
   2 H(+) + (S)-3-methyl-2-oxovalerate + Thiamine diphosphate <=> CO(2) + 2-Methyl-1-hydroxybutyl-TPP  (intracellular)
   Genes: BIL_13020

4. R07604, EC 1.2.4.4
   H(+) + [Dihydrolipoyllysine-residue (2-methylpropanoyl)transferase] S-(2-methylbutanoyl)dihydrolipoyllysine + Thiamine diphosphate <=> 2-Methyl-1-hydroxybutyl-TPP + Enzyme N6-(lipoyl)lysine  (intracellular)
   Genes: BIL_13020

5. enzyme N6-(dihydrolipoyl)lysine:NAD+ oxidoreductase, EC 1.8.1.4
   H(+) + NADH(2-) + Enzyme N6-(lipoyl)lysine <=> dihydrolipoylprotein + NAD(+)  (intracellular)
   Genes: BIL_13020

6. (S)-2-methylbutanoyl-CoA:enzyme N6-(dihydrolipoyl)lysine S-(2-methylbutanoyl)transferase, EC 2.3.1.168
   dihydrolipoylprotein + 2-methylbutanoyl-CoA <=> CoA + [Dihydrolipoyllysine-residue (2-methylpropanoyl)transferase] S-(2-methylbutanoyl)dihydrolipoyllysine  (intracellular)
   Genes: BIL_13020

7. L-leucine:NAD+ oxidoreductase (deaminating), EC 1.4.1.9
   H(+) + NADH(2-) + NH4(+) + 4-methyl-2-oxopentanoate <=> L-leucine zwitterion + H2O + NAD(+)  (intracellular)
   Genes: BIL_10700

8. L-Leucine:2-oxoglutarate aminotransferase, EC 2.6.1.42, 2.6.1.6, 2.6.1.67
   4-methyl-2-oxopentanoate + L-glutamate <=> L-leucine zwitterion + 2-oxoglutarate  (intracellular)
   Genes: BIL_10700

9. L-Valine:2-oxoglutarate aminotransferase, EC 2.6.1.42, 2.6.1.6
   3-methyl-2-oxobutanoate + L-glutamate <=> L-valine zwitterion + 2-oxoglutarate  (intracellular)
   Genes: BIL_10700 or BIL_09320

10. L-Valine:NAD+ oxidoreductase(deaminating), EC 1.4.1.23, 1.4.1.9
   H(+) + NADH(2-) + NH4(+) + 3-methyl-2-oxobutanoate <=> L-valine zwitterion + H2O + NAD(+)  (intracellular)
   Genes: BIL_09320 or BIL_10700